Pathway: Biosynthesis of enediyne antibiotics - Streptomyces sp. YIM 121038
KEGG pathway styi01059
Organism: Streptomyces sp. YIM 121038 (Prokaryotes > Bacteria > Actinomycetota > Streptomyces)
Derived from the reference map by orthology, which does not show that the pathway is active here.
Class: Metabolism > Metabolism of terpenoids and polyketides

Enediyne natural products are potent antitumor antibiotics produced by a variety of Actinomycetes. Enediyne has a unique structure consisting of three building blocks: aromatic, sugar and enediyne core. The enediyne core contains two acetylenic groups conjugated to a double bond in a 9- or 10-membered ring, and it is synthesized by an iterative type I polyketide synthase and other tailoring proteins. The 10-membered enediyne such as calicheamicin also contains an allylic trisulfide group, which acts as a trigger for diradical formation. This diagram shows the biosynthesis of C-1027, maduropeptin, neocarzinostatin, kedarcidin and calicheamicin. Some aromatic moieties are synthesized via iterative type I polyketide synthases, and others are derived from chorismate and aromatic amino acids such as tyrosine and azatyrosine. Finally, the aromatic and sugar building blocks are attached to the enediyne core by acyltransferases, condensation enzymes and glucosyltransferases.

Reactions:
- 2-Hydroxy-5-methyl-1-naphthoate => 2,7-Dihydroxy-5-methyl-1-naphthoate. 2-Hydroxy-5-methyl-1-naphthoate + 2 Reduced ferredoxin + 2 H+ + Oxygen <=> 2,7-Dihydroxy-5-methyl-1-naphthoate + 2 Oxidized ferredoxin + H2O (R10796, EC 1.14.15.31). Catalysed by 2-hydroxy-5-methyl-1-naphthoate 7-hydroxylase: C9F11_02575, C9F11_40750.
- (S)-beta-Tyrosyl-[pcp] => (S)-3-Chloro-beta-tyrosyl-[pcp]. (S)-beta-Tyrosyl-[pcp] + FADH2 + Cl- + Oxygen + H+ <=> (S)-3-Chloro-beta-tyrosyl-[pcp] + FAD + 2 H2O (R11368, EC 1.14.19.-). Catalysed by FAD-dependent halogenase: lodB1 (C9F11_05700), lodB2 (C9F11_35035).
- (R)-2-Aza-beta-tyrosyl-[pcp] => (R)-2-Aza-3-chloro-beta-tyrosyl-[pcp]. (R)-2-Aza-beta-tyrosyl-[pcp] + FADH2 + Cl- + Oxygen + H+ <=> (R)-2-Aza-3-chloro-beta-tyrosyl-[pcp] + FAD + 2 H2O (R11393, EC 1.14.19.-). Catalysed by FAD-dependent halogenase: lodB1, lodB2.
- D-Mannose 1-phosphate <=> NDP-D-mannose (R11429). Catalysed by NDP-mannose synthase: hddC4 (C9F11_30695).
- NDP-D-mannose <=> NDP-4-oxo-6-deoxy-D-mannose (R11430). Catalysed by NDP-hexose 4,6-dehydratase: C9F11_30700.
- NDP-2-amino-4-oxo-2,6-dideoxy-D-galactose <=> NDP-2-amino-2,6-dideoxy-D-galactose (R11433). Catalysed by NDP-hexose 4-ketoreductase: tal2 (C9F11_26735), tal3 (C9F11_30690).

Other genes on the map:
- C9F11_39880: Soluble epoxide hydrolase [K21159]
